Model Exported from COBRA Toolbox (hongzhonglu/yeast_GEM_multi_omics_analysis): Inositol phosphate metabolism
Organism: Saccharomyces cerevisiae S288C
134 reactions and 17 genes.

1. 4PP-IP5 depyrophosphorylation to IP6 (r_0073)
   4-diphospho-1D-myo-inositol pentakisphosphate + H2O -> H+ + myo-inositol hexakisphosphate + phosphate  (cytoplasm)
   Genes: VIP1 or DDP1
   Note: model.S(601,56) curated (PR #222) | rxnDirection curated (PR #227)

2. 5-diphosphoinositol-1,2,3,4,6-pentakisphosphate diphosphohydrolase (r_0082)
   5-diphospho-1D-myo-inositol pentakisphosphate + H2O -> H+ + myo-inositol hexakisphosphate + phosphate  (cytoplasm)
   Genes: DDP1
   Note: model.S(601,65) curated (PR #222)

3. 5PP-IP5 pyrophosphorylation to 4,5-PP2-IP4 (r_0088)
   5-diphospho-1D-myo-inositol pentakisphosphate + 2 H+ + phosphate <-> 4,5-bis(diphospho)-1D-myo-inositol tetrakisphosphate + H2O  (cytoplasm)
   Genes: VIP1

4. 5PP-IP5 pyrophosphorylation to 5,6-PP2-IP4 (r_0089)
   5-diphospho-1D-myo-inositol pentakisphosphate + 2 H+ + phosphate <-> 5,6-bis(diphospho)-1D-myo-inositol tetrakisphosphate + H2O  (cytoplasm)
   Genes: VIP1

5. diphosphoinositol-1,3,4,6-tetrakisphosphate diphosphohydrolase (r_0357)
   5,6-bis(diphospho)-1D-myo-inositol tetrakisphosphate + 3 H2O -> 3 H+ + myo-inositol 1,3,4,5,6-pentakisphosphate + 3 phosphate  (cytoplasm)
   Genes: DDP1
   Note: model.S(601,314) curated (PR #222)

6. 6PP-IP5 depyrophosphorylation to IP6 (r_0092)
   6-diphospho-1D-myo-inositol pentakisphosphate + H2O -> H+ + myo-inositol hexakisphosphate + phosphate  (cytoplasm)
   Genes: VIP1 or DDP1
   Note: model.S(601,75) curated (PR #222) | rxnDirection curated (PR #227)

7. inositol-1,4,5-triphosphate 6-kinase, nucleus (r_0574)
   1D-myo-inositol 1,4,5-trisphosphate + ATP -> 1D-myo-inositol 1,4,5,6-tetrakisphosphate + ADP + H+  (cytoplasm)
   Genes: ARG82
   Note: model.S(607,459) curated (PR #222)

8. inositol-1,4,5,6- tetrakisphosphate 3-kinase, nucleus (r_0573)
   1D-myo-inositol 1,4,5,6-tetrakisphosphate + ATP -> ADP + H+ + myo-inositol 1,3,4,5,6-pentakisphosphate  (cytoplasm)
   Genes: ARG82
   Note: model.S(607,458) curated (PR #222)

9. inositol-1,3,4,5,6-pentakisphosphate 2-kinase (r_0571)
   ATP + myo-inositol 1,3,4,5,6-pentakisphosphate -> ADP + H+ + myo-inositol hexakisphosphate  (cytoplasm)
   Genes: IPK1
   Note: model.S(607,456) curated (PR #222)

10. inositol-1,4,5-trisphosphate 3-kinase, nucleus (r_0575)
   1D-myo-inositol 1,4,5-trisphosphate + ATP -> 1D-myo-inositol 1,3,4,5-tetrakisphosphate + ADP + H+  (cytoplasm)
   Genes: ARG82
   Note: model.S(607,460) curated (PR #222)

11. inositol-1,3,4,5-triphosphate 6-kinase, nucleus (r_0572)
   1D-myo-inositol 1,3,4,5-tetrakisphosphate + ATP -> ADP + H+ + myo-inositol 1,3,4,5,6-pentakisphosphate  (cytoplasm)
   Genes: ARG82
   Note: model.S(607,457) curated (PR #222)

12. myo-inositol-1-phosphate synthase (r_0758)
   D-glucose 6-phosphate -> 1D-myo-inositol 1-phosphate  (cytoplasm)
   Genes: INO1

13. myo-inositol 1-phosphatase (r_0757)
   1D-myo-inositol 1-phosphate + H2O -> myo-inositol + phosphate  (cytoplasm)
   Genes: INM2 or INM1

14. PI synthase (1-16:0, 2-16:1), ER membrane (r_2454)
   CDP-diacylglycerol (1-16:0, 2-16:1) + myo-inositol -> 2 H+ + CMP + 1-phosphatidyl-1D-myo-inositol (1-16:0, 2-16:1)  (cytoplasm)
   Genes: PIS1
   Note: model.S(1281,1146) curated (PR #222)

15. PI synthase (1-16:1, 2-16:1), ER membrane (r_2455)
   CDP-diacylglycerol (1-16:1, 2-16:1) + myo-inositol -> 2 H+ + CMP + 1-phosphatidyl-1D-myo-inositol (1-16:1, 2-16:1)  (cytoplasm)
   Genes: PIS1
   Note: model.S(1281,1147) curated (PR #222)

16. PI synthase (1-18:0, 2-16:1), ER membrane (r_2456)
   CDP-diacylglycerol (1-18:0, 2-16:1) + myo-inositol -> 2 H+ + CMP + 1-phosphatidyl-1D-myo-inositol (1-18:0, 2-16:1)  (cytoplasm)
   Genes: PIS1
   Note: model.S(1281,1148) curated (PR #222)

17. PI synthase (1-18:1, 2-16:1), ER membrane (r_2457)
   CDP-diacylglycerol (1-18:1, 2-16:1) + myo-inositol -> 2 H+ + CMP + 1-phosphatidyl-1D-myo-inositol (1-18:1, 2-16:1)  (cytoplasm)
   Genes: PIS1
   Note: model.S(1281,1149) curated (PR #222)

18. PI synthase (1-16:0, 2-18:1), ER membrane (r_2458)
   CDP-diacylglycerol (1-16:0, 2-18:1) + myo-inositol -> 2 H+ + CMP + 1-phosphatidyl-1D-myo-inositol (1-16:0, 2-18:1)  (cytoplasm)
   Genes: PIS1
   Note: model.S(1281,1150) curated (PR #222)

19. PI synthase (1-16:1, 2-18:1), ER membrane (r_2459)
   CDP-diacylglycerol (1-16:1, 2-18:1) + myo-inositol -> 2 H+ + CMP + 1-phosphatidyl-1D-myo-inositol (1-16:1, 2-18:1)  (cytoplasm)
   Genes: PIS1
   Note: model.S(1281,1151) curated (PR #222)

20. PI synthase (1-18:0, 2-18:1), ER membrane (r_2460)
   CDP-diacylglycerol (1-18:0, 2-18:1) + myo-inositol -> 2 H+ + CMP + 1-phosphatidyl-1D-myo-inositol (1-18:0, 2-18:1)  (cytoplasm)
   Genes: PIS1
   Note: model.S(1281,1152) curated (PR #222)

21. PI synthase (1-18:1, 2-18:1), ER membrane (r_2461)
   CDP-diacylglycerol (1-18:1, 2-18:1) + myo-inositol -> 2 H+ + CMP + 1-phosphatidyl-1D-myo-inositol (1-18:1, 2-18:1)  (cytoplasm)
   Genes: PIS1
   Note: model.S(1281,1153) curated (PR #222)

22. PI 4-P 5-kinase (1-16:1, 2-18:1), nucleus (r_2865)
   ATP + H+ + 1-phosphatidyl-1D-myo-inositol 4-phosphate (1-16:1, 2-18:1) -> ADP + 1-phosphatidyl-1D-myo-inositol 4,5-bisphosphate (1-16:1, 2-18:1)  (cytoplasm)
   Genes: MSS4
   Note: model.S(607,1549) curated (PR #222)

23. PI 3-P phosphatase (1-16:0, 2-16:1), ER membrane (r_3128)
   H2O + 1-phosphatidyl-1D-myo-inositol 3-phosphate (1-16:0, 2-16:1) -> 2 H+ + phosphate + 1-phosphatidyl-1D-myo-inositol (1-16:0, 2-16:1)  (cytoplasm)
   Genes: SAC1
   Note: model.S(1281,1802) curated (PR #222)

24. PI 3-P phosphatase (1-16:1, 2-16:1), ER membrane (r_3129)
   H2O + 1-phosphatidyl-1D-myo-inositol 3-phosphate (1-16:1, 2-16:1) -> 2 H+ + phosphate + 1-phosphatidyl-1D-myo-inositol (1-16:1, 2-16:1)  (cytoplasm)
   Genes: SAC1
   Note: model.S(1281,1803) curated (PR #222)

25. PI 3-P phosphatase (1-18:0, 2-16:1), ER membrane (r_3130)
   H2O + 1-phosphatidyl-1D-myo-inositol 3-phosphate (1-18:0, 2-16:1) -> 2 H+ + phosphate + 1-phosphatidyl-1D-myo-inositol (1-18:0, 2-16:1)  (cytoplasm)
   Genes: SAC1
   Note: model.S(1281,1804) curated (PR #222)

26. PI 3-P phosphatase (1-18:1, 2-16:1), ER membrane (r_3131)
   H2O + 1-phosphatidyl-1D-myo-inositol 3-phosphate (1-18:1, 2-16:1) -> 2 H+ + phosphate + 1-phosphatidyl-1D-myo-inositol (1-18:1, 2-16:1)  (cytoplasm)
   Genes: SAC1
   Note: model.S(1281,1805) curated (PR #222)

27. PI 3-P phosphatase (1-16:0, 2-18:1), ER membrane (r_3132)
   H2O + 1-phosphatidyl-1D-myo-inositol 3-phosphate (1-16:0, 2-18:1) -> 2 H+ + phosphate + 1-phosphatidyl-1D-myo-inositol (1-16:0, 2-18:1)  (cytoplasm)
   Genes: SAC1
   Note: model.S(1281,1806) curated (PR #222)

28. PI 3-P phosphatase (1-16:1, 2-18:1), ER membrane (r_3133)
   H2O + 1-phosphatidyl-1D-myo-inositol 3-phosphate (1-16:1, 2-18:1) -> 2 H+ + phosphate + 1-phosphatidyl-1D-myo-inositol (1-16:1, 2-18:1)  (cytoplasm)
   Genes: SAC1
   Note: model.S(1281,1807) curated (PR #222)

29. PI 3-P phosphatase (1-18:0, 2-18:1), ER membrane (r_3134)
   H2O + 1-phosphatidyl-1D-myo-inositol 3-phosphate (1-18:0, 2-18:1) -> 2 H+ + phosphate + 1-phosphatidyl-1D-myo-inositol (1-18:0, 2-18:1)  (cytoplasm)
   Genes: SAC1
   Note: model.S(1281,1808) curated (PR #222)

30. PI 3-P phosphatase (1-18:1, 2-18:1), ER membrane (r_3135)
   H2O + 1-phosphatidyl-1D-myo-inositol 3-phosphate (1-18:1, 2-18:1) -> 2 H+ + phosphate + 1-phosphatidyl-1D-myo-inositol (1-18:1, 2-18:1)  (cytoplasm)
   Genes: SAC1
   Note: model.S(1281,1809) curated (PR #222)

31. PI 3-P phosphatase (1-16:0, 2-16:1), Golgi membrane (r_3136)
   H2O + 1-phosphatidyl-1D-myo-inositol 3-phosphate (1-16:0, 2-16:1) -> phosphate + 2 H+ + 1-phosphatidyl-1D-myo-inositol (1-16:0, 2-16:1)  (cytoplasm)
   Genes: SAC1
   Note: model.S(1640,1810) curated (PR #222)

32. PI 3-P phosphatase (1-16:1, 2-16:1), Golgi membrane (r_3137)
   H2O + 1-phosphatidyl-1D-myo-inositol 3-phosphate (1-16:1, 2-16:1) -> phosphate + 2 H+ + 1-phosphatidyl-1D-myo-inositol (1-16:1, 2-16:1)  (cytoplasm)
   Genes: SAC1
   Note: model.S(1640,1811) curated (PR #222)

33. PI 3-P phosphatase (1-18:0, 2-16:1), Golgi membrane (r_3138)
   H2O + 1-phosphatidyl-1D-myo-inositol 3-phosphate (1-18:0, 2-16:1) -> phosphate + 2 H+ + 1-phosphatidyl-1D-myo-inositol (1-18:0, 2-16:1)  (cytoplasm)
   Genes: SAC1
   Note: model.S(1640,1812) curated (PR #222)

34. PI 3-P phosphatase (1-18:1, 2-16:1), Golgi membrane (r_3139)
   H2O + 1-phosphatidyl-1D-myo-inositol 3-phosphate (1-18:1, 2-16:1) -> phosphate + 2 H+ + 1-phosphatidyl-1D-myo-inositol (1-18:1, 2-16:1)  (cytoplasm)
   Genes: SAC1
   Note: model.S(1640,1813) curated (PR #222)

35. PI 3-P phosphatase (1-16:0, 2-18:1), Golgi membrane (r_3140)
   H2O + 1-phosphatidyl-1D-myo-inositol 3-phosphate (1-16:0, 2-18:1) -> phosphate + 2 H+ + 1-phosphatidyl-1D-myo-inositol (1-16:0, 2-18:1)  (cytoplasm)
   Genes: SAC1
   Note: model.S(1640,1814) curated (PR #222)

36. PI 3-P phosphatase (1-16:1, 2-18:1), Golgi membrane (r_3141)
   H2O + 1-phosphatidyl-1D-myo-inositol 3-phosphate (1-16:1, 2-18:1) -> phosphate + 2 H+ + 1-phosphatidyl-1D-myo-inositol (1-16:1, 2-18:1)  (cytoplasm)
   Genes: SAC1
   Note: model.S(1640,1815) curated (PR #222)

37. PI 3-P phosphatase (1-18:0, 2-18:1), Golgi membrane (r_3142)
   H2O + 1-phosphatidyl-1D-myo-inositol 3-phosphate (1-18:0, 2-18:1) -> phosphate + 2 H+ + 1-phosphatidyl-1D-myo-inositol (1-18:0, 2-18:1)  (cytoplasm)
   Genes: SAC1
   Note: model.S(1640,1816) curated (PR #222)

38. PI 3-P phosphatase (1-18:1, 2-18:1), Golgi membrane (r_3143)
   H2O + 1-phosphatidyl-1D-myo-inositol 3-phosphate (1-18:1, 2-18:1) -> phosphate + 2 H+ + 1-phosphatidyl-1D-myo-inositol (1-18:1, 2-18:1)  (cytoplasm)
   Genes: SAC1
   Note: model.S(1640,1817) curated (PR #222)

39. PI 4-P phosphatase (1-16:0, 2-16:1), Golgi membrane (r_3168)
   H2O + 1-phosphatidyl-1D-myo-inositol 4-phosphate (1-16:0, 2-16:1) -> phosphate + 2 H+ + 1-phosphatidyl-1D-myo-inositol (1-16:0, 2-16:1)  (cytoplasm)
   Genes: SAC1
   Note: model.S(1640,1842) curated (PR #222)

40. PI 4-P phosphatase (1-16:1, 2-16:1), Golgi membrane (r_3169)
   H2O + 1-phosphatidyl-1D-myo-inositol 4-phosphate (1-16:1, 2-16:1) -> phosphate + 2 H+ + 1-phosphatidyl-1D-myo-inositol (1-16:1, 2-16:1)  (cytoplasm)
   Genes: SAC1
   Note: model.S(1640,1843) curated (PR #222)

41. PI 4-P phosphatase (1-18:0, 2-16:1), Golgi membrane (r_3170)
   H2O + 1-phosphatidyl-1D-myo-inositol 4-phosphate (1-18:0, 2-16:1) -> phosphate + 2 H+ + 1-phosphatidyl-1D-myo-inositol (1-18:0, 2-16:1)  (cytoplasm)
   Genes: SAC1
   Note: model.S(1640,1844) curated (PR #222)

42. PI 4-P phosphatase (1-18:1, 2-16:1), Golgi membrane (r_3171)
   H2O + 1-phosphatidyl-1D-myo-inositol 4-phosphate (1-18:1, 2-16:1) -> phosphate + 2 H+ + 1-phosphatidyl-1D-myo-inositol (1-18:1, 2-16:1)  (cytoplasm)
   Genes: SAC1
   Note: model.S(1640,1845) curated (PR #222)

43. PI 4-P phosphatase (1-16:0, 2-18:1), Golgi membrane (r_3172)
   H2O + 1-phosphatidyl-1D-myo-inositol 4-phosphate (1-16:0, 2-18:1) -> phosphate + 2 H+ + 1-phosphatidyl-1D-myo-inositol (1-16:0, 2-18:1)  (cytoplasm)
   Genes: SAC1
   Note: model.S(1640,1846) curated (PR #222)

44. PI 4-P phosphatase (1-16:1, 2-18:1), Golgi membrane (r_3173)
   H2O + 1-phosphatidyl-1D-myo-inositol 4-phosphate (1-16:1, 2-18:1) -> phosphate + 2 H+ + 1-phosphatidyl-1D-myo-inositol (1-16:1, 2-18:1)  (cytoplasm)
   Genes: SAC1
   Note: model.S(1640,1847) curated (PR #222)

45. PI 4-P phosphatase (1-18:0, 2-18:1), Golgi membrane (r_3174)
   H2O + 1-phosphatidyl-1D-myo-inositol 4-phosphate (1-18:0, 2-18:1) -> phosphate + 2 H+ + 1-phosphatidyl-1D-myo-inositol (1-18:0, 2-18:1)  (cytoplasm)
   Genes: SAC1
   Note: model.S(1640,1848) curated (PR #222)

46. PI 4-P phosphatase (1-18:1, 2-18:1), Golgi membrane (r_3175)
   H2O + 1-phosphatidyl-1D-myo-inositol 4-phosphate (1-18:1, 2-18:1) -> phosphate + 2 H+ + 1-phosphatidyl-1D-myo-inositol (1-18:1, 2-18:1)  (cytoplasm)
   Genes: SAC1
   Note: model.S(1640,1849) curated (PR #222)

47. PI 3,5-P2 phosphatase (1-16:0, 2-16:1), cell envelope (r_3176)
   H2O + 1-phosphatidyl-1D-myo-inositol 3,5-bisphosphate (1-16:0, 2-16:1) -> 2 H+ + 1-phosphatidyl-1D-myo-inositol 3-phosphate (1-16:0, 2-16:1) + phosphate  (cytoplasm)
   Genes: INP52 or INP53
   Note: model.S(600,1850) curated (PR #222)

48. PI 3-P phosphatase (1-16:0, 2-16:1), cell envelope (r_3112)
   H2O + 1-phosphatidyl-1D-myo-inositol 3-phosphate (1-16:0, 2-16:1) -> 2 H+ + 1-phosphatidyl-1D-myo-inositol (1-16:0, 2-16:1) + phosphate  (cytoplasm)
   Genes: INP52 or INP53
   Note: model.S(600,1786) curated (PR #222)

49. phosphatidylinositol 4-kinase (1-16:0, 2-16:1), cell envelope (r_2820)
   H+ + ATP + 1-phosphatidyl-1D-myo-inositol (1-16:0, 2-16:1) -> ADP + 1-phosphatidyl-1D-myo-inositol 4-phosphate (1-16:0, 2-16:1)  (cytoplasm)
   Genes: LSB6 or STT4
   Note: model.S(600,1504) curated (PR #222)

50. PI 4-P phosphatase (1-16:0, 2-16:1), cell envelope (r_3144)
   1-phosphatidyl-1D-myo-inositol 4-phosphate (1-16:0, 2-16:1) + H2O -> 2 H+ + 1-phosphatidyl-1D-myo-inositol (1-16:0, 2-16:1) + phosphate  (cytoplasm)
   Genes: INP52 or INP53
   Note: model.S(600,1818) curated (PR #222)

51. PI 3,5-P2 phosphatase (1-16:1, 2-16:1), cell envelope (r_3177)
   H2O + 1-phosphatidyl-1D-myo-inositol 3,5-bisphosphate (1-16:1, 2-16:1) -> 2 H+ + phosphate + 1-phosphatidyl-1D-myo-inositol 3-phosphate (1-16:1, 2-16:1)  (cytoplasm)
   Genes: INP52 or INP53
   Note: model.S(600,1851) curated (PR #222)

52. PI 3-P phosphatase (1-16:1, 2-16:1), cell envelope (r_3113)
   H2O + 1-phosphatidyl-1D-myo-inositol 3-phosphate (1-16:1, 2-16:1) -> 2 H+ + 1-phosphatidyl-1D-myo-inositol (1-16:1, 2-16:1) + phosphate  (cytoplasm)
   Genes: INP52 or INP53
   Note: model.S(600,1787) curated (PR #222)

53. phosphatidylinositol 4-kinase (1-16:1, 2-16:1), cell envelope (r_2821)
   H+ + ATP + 1-phosphatidyl-1D-myo-inositol (1-16:1, 2-16:1) -> ADP + 1-phosphatidyl-1D-myo-inositol 4-phosphate (1-16:1, 2-16:1)  (cytoplasm)
   Genes: LSB6 or STT4
   Note: model.S(600,1505) curated (PR #222)

54. PI 4-P phosphatase (1-16:1, 2-16:1), cell envelope (r_3145)
   1-phosphatidyl-1D-myo-inositol 4-phosphate (1-16:1, 2-16:1) + H2O -> 2 H+ + 1-phosphatidyl-1D-myo-inositol (1-16:1, 2-16:1) + phosphate  (cytoplasm)
   Genes: INP52 or INP53
   Note: model.S(600,1819) curated (PR #222)

55. PI 3,5-P2 phosphatase (1-18:0, 2-16:1), cell envelope (r_3178)
   H2O + 1-phosphatidyl-1D-myo-inositol 3,5-bisphosphate (1-18:0, 2-16:1) -> 2 H+ + phosphate + 1-phosphatidyl-1D-myo-inositol 3-phosphate (1-18:0, 2-16:1)  (cytoplasm)
   Genes: INP52 or INP53
   Note: model.S(600,1852) curated (PR #222)

56. PI 3-P phosphatase (1-18:0, 2-16:1), cell envelope (r_3114)
   H2O + 1-phosphatidyl-1D-myo-inositol 3-phosphate (1-18:0, 2-16:1) -> 2 H+ + 1-phosphatidyl-1D-myo-inositol (1-18:0, 2-16:1) + phosphate  (cytoplasm)
   Genes: INP52 or INP53
   Note: model.S(600,1788) curated (PR #222)

57. phosphatidylinositol 4-kinase (1-18:0, 2-16:1), cell envelope (r_2822)
   H+ + ATP + 1-phosphatidyl-1D-myo-inositol (1-18:0, 2-16:1) -> ADP + 1-phosphatidyl-1D-myo-inositol 4-phosphate (1-18:0, 2-16:1)  (cytoplasm)
   Genes: LSB6 or STT4
   Note: model.S(600,1506) curated (PR #222)

58. PI 4-P phosphatase (1-18:0, 2-16:1), cell envelope (r_3146)
   1-phosphatidyl-1D-myo-inositol 4-phosphate (1-18:0, 2-16:1) + H2O -> 2 H+ + 1-phosphatidyl-1D-myo-inositol (1-18:0, 2-16:1) + phosphate  (cytoplasm)
   Genes: INP52 or INP53
   Note: model.S(600,1820) curated (PR #222)

59. PI 3,5-P2 phosphatase (1-18:1, 2-16:1), cell envelope (r_3179)
   H2O + 1-phosphatidyl-1D-myo-inositol 3,5-bisphosphate (1-18:1, 2-16:1) -> 2 H+ + phosphate + 1-phosphatidyl-1D-myo-inositol 3-phosphate (1-18:1, 2-16:1)  (cytoplasm)
   Genes: INP52 or INP53
   Note: model.S(600,1853) curated (PR #222)

60. PI 3-P phosphatase (1-18:1, 2-16:1), cell envelope (r_3115)
   H2O + 1-phosphatidyl-1D-myo-inositol 3-phosphate (1-18:1, 2-16:1) -> 2 H+ + 1-phosphatidyl-1D-myo-inositol (1-18:1, 2-16:1) + phosphate  (cytoplasm)
   Genes: INP52 or INP53
   Note: model.S(600,1789) curated (PR #222)

61. phosphatidylinositol 4-kinase (1-18:1, 2-16:1), cell envelope (r_2823)
   H+ + ATP + 1-phosphatidyl-1D-myo-inositol (1-18:1, 2-16:1) -> ADP + 1-phosphatidyl-1D-myo-inositol 4-phosphate (1-18:1, 2-16:1)  (cytoplasm)
   Genes: LSB6 or STT4
   Note: model.S(600,1507) curated (PR #222)

62. PI 4-P phosphatase (1-18:1, 2-16:1), cell envelope (r_3147)
   1-phosphatidyl-1D-myo-inositol 4-phosphate (1-18:1, 2-16:1) + H2O -> 2 H+ + 1-phosphatidyl-1D-myo-inositol (1-18:1, 2-16:1) + phosphate  (cytoplasm)
   Genes: INP52 or INP53
   Note: model.S(600,1821) curated (PR #222)

63. PI 3,5-P2 phosphatase (1-16:0, 2-18:1), cell envelope (r_3180)
   H2O + 1-phosphatidyl-1D-myo-inositol 3,5-bisphosphate (1-16:0, 2-18:1) -> 2 H+ + phosphate + 1-phosphatidyl-1D-myo-inositol 3-phosphate (1-16:0, 2-18:1)  (cytoplasm)
   Genes: INP52 or INP53
   Note: model.S(600,1854) curated (PR #222)

64. PI 3-P phosphatase (1-16:0, 2-18:1), cell envelope (r_3116)
   H2O + 1-phosphatidyl-1D-myo-inositol 3-phosphate (1-16:0, 2-18:1) -> 2 H+ + 1-phosphatidyl-1D-myo-inositol (1-16:0, 2-18:1) + phosphate  (cytoplasm)
   Genes: INP52 or INP53
   Note: model.S(600,1790) curated (PR #222)

65. phosphatidylinositol 4-kinase (1-16:0, 2-18:1), cell envelope (r_2824)
   H+ + ATP + 1-phosphatidyl-1D-myo-inositol (1-16:0, 2-18:1) -> ADP + 1-phosphatidyl-1D-myo-inositol 4-phosphate (1-16:0, 2-18:1)  (cytoplasm)
   Genes: LSB6 or STT4
   Note: model.S(600,1508) curated (PR #222)

66. PI 4-P phosphatase (1-16:0, 2-18:1), cell envelope (r_3148)
   1-phosphatidyl-1D-myo-inositol 4-phosphate (1-16:0, 2-18:1) + H2O -> 2 H+ + 1-phosphatidyl-1D-myo-inositol (1-16:0, 2-18:1) + phosphate  (cytoplasm)
   Genes: INP52 or INP53
   Note: model.S(600,1822) curated (PR #222)

67. PI 3,5-P2 phosphatase (1-16:1, 2-18:1), cell envelope (r_3181)
   H2O + 1-phosphatidyl-1D-myo-inositol 3,5-bisphosphate (1-16:1, 2-18:1) -> 2 H+ + phosphate + 1-phosphatidyl-1D-myo-inositol 3-phosphate (1-16:1, 2-18:1)  (cytoplasm)
   Genes: INP52 or INP53
   Note: model.S(600,1855) curated (PR #222)

68. PI 3-P phosphatase (1-16:1, 2-18:1), cell envelope (r_3117)
   H2O + 1-phosphatidyl-1D-myo-inositol 3-phosphate (1-16:1, 2-18:1) -> 2 H+ + 1-phosphatidyl-1D-myo-inositol (1-16:1, 2-18:1) + phosphate  (cytoplasm)
   Genes: INP52 or INP53
   Note: model.S(600,1791) curated (PR #222)

69. phosphatidylinositol 4-kinase (1-16:1, 2-18:1), cell envelope (r_2825)
   H+ + ATP + 1-phosphatidyl-1D-myo-inositol (1-16:1, 2-18:1) -> ADP + 1-phosphatidyl-1D-myo-inositol 4-phosphate (1-16:1, 2-18:1)  (cytoplasm)
   Genes: LSB6 or STT4
   Note: model.S(600,1509) curated (PR #222)

70. PI 4-P phosphatase (1-16:1, 2-18:1), cell envelope (r_3149)
   1-phosphatidyl-1D-myo-inositol 4-phosphate (1-16:1, 2-18:1) + H2O -> 2 H+ + 1-phosphatidyl-1D-myo-inositol (1-16:1, 2-18:1) + phosphate  (cytoplasm)
   Genes: INP52 or INP53
   Note: model.S(600,1823) curated (PR #222)

71. PI 3,5-P2 phosphatase (1-18:0, 2-18:1), cell envelope (r_3182)
   H2O + 1-phosphatidyl-1D-myo-inositol 3,5-bisphosphate (1-18:0, 2-18:1) -> 2 H+ + phosphate + 1-phosphatidyl-1D-myo-inositol 3-phosphate (1-18:0, 2-18:1)  (cytoplasm)
   Genes: INP52 or INP53
   Note: model.S(600,1856) curated (PR #222)

72. PI 3-P phosphatase (1-18:0, 2-18:1), cell envelope (r_3118)
   H2O + 1-phosphatidyl-1D-myo-inositol 3-phosphate (1-18:0, 2-18:1) -> 2 H+ + 1-phosphatidyl-1D-myo-inositol (1-18:0, 2-18:1) + phosphate  (cytoplasm)
   Genes: INP52 or INP53
   Note: model.S(600,1792) curated (PR #222)

73. phosphatidylinositol 4-kinase (1-18:0, 2-18:1), cell envelope (r_2826)
   H+ + ATP + 1-phosphatidyl-1D-myo-inositol (1-18:0, 2-18:1) -> ADP + 1-phosphatidyl-1D-myo-inositol 4-phosphate (1-18:0, 2-18:1)  (cytoplasm)
   Genes: LSB6 or STT4
   Note: model.S(600,1510) curated (PR #222)

74. PI 4-P phosphatase (1-18:0, 2-18:1), cell envelope (r_3150)
   1-phosphatidyl-1D-myo-inositol 4-phosphate (1-18:0, 2-18:1) + H2O -> 2 H+ + 1-phosphatidyl-1D-myo-inositol (1-18:0, 2-18:1) + phosphate  (cytoplasm)
   Genes: INP52 or INP53
   Note: model.S(600,1824) curated (PR #222)

75. PI 3,5-P2 phosphatase (1-18:1, 2-18:1), cell envelope (r_3183)
   H2O + 1-phosphatidyl-1D-myo-inositol 3,5-bisphosphate (1-18:1, 2-18:1) -> 2 H+ + phosphate + 1-phosphatidyl-1D-myo-inositol 3-phosphate (1-18:1, 2-18:1)  (cytoplasm)
   Genes: INP52 or INP53
   Note: model.S(600,1857) curated (PR #222)

76. PI 3-P phosphatase (1-18:1, 2-18:1), cell envelope (r_3119)
   H2O + 1-phosphatidyl-1D-myo-inositol 3-phosphate (1-18:1, 2-18:1) -> 2 H+ + 1-phosphatidyl-1D-myo-inositol (1-18:1, 2-18:1) + phosphate  (cytoplasm)
   Genes: INP52 or INP53
   Note: model.S(600,1793) curated (PR #222)

77. phosphatidylinositol 4-kinase (1-18:1, 2-18:1), cell envelope (r_2827)
   H+ + ATP + 1-phosphatidyl-1D-myo-inositol (1-18:1, 2-18:1) -> ADP + 1-phosphatidyl-1D-myo-inositol 4-phosphate (1-18:1, 2-18:1)  (cytoplasm)
   Genes: LSB6 or STT4
   Note: model.S(600,1511) curated (PR #222)

78. PI 4-P phosphatase (1-18:1, 2-18:1), cell envelope (r_3151)
   1-phosphatidyl-1D-myo-inositol 4-phosphate (1-18:1, 2-18:1) + H2O -> 2 H+ + 1-phosphatidyl-1D-myo-inositol (1-18:1, 2-18:1) + phosphate  (cytoplasm)
   Genes: INP52 or INP53
   Note: model.S(600,1825) curated (PR #222)

79. PI 3,5-P2 phosphatase (1-16:0, 2-16:1), cytoplasm (r_3184)
   H2O + 1-phosphatidyl-1D-myo-inositol 3,5-bisphosphate (1-16:0, 2-16:1) -> 2 H+ + phosphate + 1-phosphatidyl-1D-myo-inositol 3-phosphate (1-16:0, 2-16:1)  (cytoplasm)
   Genes: INP52 or INP53
   Note: model.S(601,1858) curated (PR #222)

80. PI 3-P phosphatase (1-16:0, 2-16:1), cytoplasm (r_3120)
   H2O + 1-phosphatidyl-1D-myo-inositol 3-phosphate (1-16:0, 2-16:1) -> 2 H+ + phosphate + 1-phosphatidyl-1D-myo-inositol (1-16:0, 2-16:1)  (cytoplasm)
   Genes: YMR1 or INP52 or INP53
   Note: model.S(601,1794) curated (PR #222)

81. PI 3,5-P2 phosphatase (1-16:1, 2-16:1), cytoplasm (r_3185)
   H2O + 1-phosphatidyl-1D-myo-inositol 3,5-bisphosphate (1-16:1, 2-16:1) -> 2 H+ + phosphate + 1-phosphatidyl-1D-myo-inositol 3-phosphate (1-16:1, 2-16:1)  (cytoplasm)
   Genes: INP52 or INP53
   Note: model.S(601,1859) curated (PR #222)

82. PI 3-P phosphatase (1-16:1, 2-16:1), cytoplasm (r_3121)
   H2O + 1-phosphatidyl-1D-myo-inositol 3-phosphate (1-16:1, 2-16:1) -> 2 H+ + phosphate + 1-phosphatidyl-1D-myo-inositol (1-16:1, 2-16:1)  (cytoplasm)
   Genes: YMR1 or INP52 or INP53
   Note: model.S(601,1795) curated (PR #222)

83. PI 3,5-P2 phosphatase (1-18:0, 2-16:1), cytoplasm (r_3186)
   H2O + 1-phosphatidyl-1D-myo-inositol 3,5-bisphosphate (1-18:0, 2-16:1) -> 2 H+ + phosphate + 1-phosphatidyl-1D-myo-inositol 3-phosphate (1-18:0, 2-16:1)  (cytoplasm)
   Genes: INP52 or INP53
   Note: model.S(601,1860) curated (PR #222)

84. PI 3-P phosphatase (1-18:0, 2-16:1), cytoplasm (r_3122)
   H2O + 1-phosphatidyl-1D-myo-inositol 3-phosphate (1-18:0, 2-16:1) -> 2 H+ + phosphate + 1-phosphatidyl-1D-myo-inositol (1-18:0, 2-16:1)  (cytoplasm)
   Genes: YMR1 or INP52 or INP53
   Note: model.S(601,1796) curated (PR #222)

85. PI 3,5-P2 phosphatase (1-18:1, 2-16:1), cytoplasm (r_3187)
   H2O + 1-phosphatidyl-1D-myo-inositol 3,5-bisphosphate (1-18:1, 2-16:1) -> 2 H+ + phosphate + 1-phosphatidyl-1D-myo-inositol 3-phosphate (1-18:1, 2-16:1)  (cytoplasm)
   Genes: INP52 or INP53
   Note: model.S(601,1861) curated (PR #222)

86. PI 3-P phosphatase (1-18:1, 2-16:1), cytoplasm (r_3123)
   H2O + 1-phosphatidyl-1D-myo-inositol 3-phosphate (1-18:1, 2-16:1) -> 2 H+ + phosphate + 1-phosphatidyl-1D-myo-inositol (1-18:1, 2-16:1)  (cytoplasm)
   Genes: YMR1 or INP52 or INP53
   Note: model.S(601,1797) curated (PR #222)

87. PI 3,5-P2 phosphatase (1-16:0, 2-18:1), cytoplasm (r_3188)
   H2O + 1-phosphatidyl-1D-myo-inositol 3,5-bisphosphate (1-16:0, 2-18:1) -> 2 H+ + phosphate + 1-phosphatidyl-1D-myo-inositol 3-phosphate (1-16:0, 2-18:1)  (cytoplasm)
   Genes: INP52 or INP53
   Note: model.S(601,1862) curated (PR #222)

88. PI 3-P phosphatase (1-16:0, 2-18:1), cytoplasm (r_3124)
   H2O + 1-phosphatidyl-1D-myo-inositol 3-phosphate (1-16:0, 2-18:1) -> 2 H+ + phosphate + 1-phosphatidyl-1D-myo-inositol (1-16:0, 2-18:1)  (cytoplasm)
   Genes: YMR1 or INP52 or INP53
   Note: model.S(601,1798) curated (PR #222)

89. PI 3,5-P2 phosphatase (1-16:1, 2-18:1), cytoplasm (r_3189)
   H2O + 1-phosphatidyl-1D-myo-inositol 3,5-bisphosphate (1-16:1, 2-18:1) -> 2 H+ + phosphate + 1-phosphatidyl-1D-myo-inositol 3-phosphate (1-16:1, 2-18:1)  (cytoplasm)
   Genes: INP52 or INP53
   Note: model.S(601,1863) curated (PR #222)

90. PI 3-P phosphatase (1-16:1, 2-18:1), cytoplasm (r_3125)
   H2O + 1-phosphatidyl-1D-myo-inositol 3-phosphate (1-16:1, 2-18:1) -> 2 H+ + phosphate + 1-phosphatidyl-1D-myo-inositol (1-16:1, 2-18:1)  (cytoplasm)
   Genes: YMR1 or INP52 or INP53
   Note: model.S(601,1799) curated (PR #222)

91. PI 3,5-P2 phosphatase (1-18:0, 2-18:1), cytoplasm (r_3190)
   H2O + 1-phosphatidyl-1D-myo-inositol 3,5-bisphosphate (1-18:0, 2-18:1) -> 2 H+ + phosphate + 1-phosphatidyl-1D-myo-inositol 3-phosphate (1-18:0, 2-18:1)  (cytoplasm)
   Genes: INP52 or INP53
   Note: model.S(601,1864) curated (PR #222)

92. PI 3-P phosphatase (1-18:0, 2-18:1), cytoplasm (r_3126)
   H2O + 1-phosphatidyl-1D-myo-inositol 3-phosphate (1-18:0, 2-18:1) -> 2 H+ + phosphate + 1-phosphatidyl-1D-myo-inositol (1-18:0, 2-18:1)  (cytoplasm)
   Genes: YMR1 or INP52 or INP53
   Note: model.S(601,1800) curated (PR #222)

93. PI 3,5-P2 phosphatase (1-18:1, 2-18:1), cytoplasm (r_3191)
   H2O + 1-phosphatidyl-1D-myo-inositol 3,5-bisphosphate (1-18:1, 2-18:1) -> 2 H+ + phosphate + 1-phosphatidyl-1D-myo-inositol 3-phosphate (1-18:1, 2-18:1)  (cytoplasm)
   Genes: INP52 or INP53
   Note: model.S(601,1865) curated (PR #222)

94. PI 3-P phosphatase (1-18:1, 2-18:1), cytoplasm (r_3127)
   H2O + 1-phosphatidyl-1D-myo-inositol 3-phosphate (1-18:1, 2-18:1) -> 2 H+ + phosphate + 1-phosphatidyl-1D-myo-inositol (1-18:1, 2-18:1)  (cytoplasm)
   Genes: YMR1 or INP52 or INP53
   Note: model.S(601,1801) curated (PR #222)

95. PI 4,5-P2 phosphatase (1-16:0, 2-16:1), cell envelope (r_3192)
   1-phosphatidyl-1D-myo-inositol 4,5-bisphosphate (1-16:0, 2-16:1) + H2O -> 2 H+ + 1-phosphatidyl-1D-myo-inositol 4-phosphate (1-16:0, 2-16:1) + phosphate  (cytoplasm)
   Genes: INP51 or INP52 or INP53
   Note: model.S(600,1866) curated (PR #222)

96. PI 4,5-P2 phosphatase (1-16:1, 2-16:1), cell envelope (r_3193)
   1-phosphatidyl-1D-myo-inositol 4,5-bisphosphate (1-16:1, 2-16:1) + H2O -> 2 H+ + 1-phosphatidyl-1D-myo-inositol 4-phosphate (1-16:1, 2-16:1) + phosphate  (cytoplasm)
   Genes: INP51 or INP52 or INP53
   Note: model.S(600,1867) curated (PR #222)

97. PI 4,5-P2 phosphatase (1-18:0, 2-16:1), cell envelope (r_3194)
   1-phosphatidyl-1D-myo-inositol 4,5-bisphosphate (1-18:0, 2-16:1) + H2O -> 2 H+ + 1-phosphatidyl-1D-myo-inositol 4-phosphate (1-18:0, 2-16:1) + phosphate  (cytoplasm)
   Genes: INP51 or INP52 or INP53
   Note: model.S(600,1868) curated (PR #222)

98. PI 4,5-P2 phosphatase (1-18:1, 2-16:1), cell envelope (r_3195)
   1-phosphatidyl-1D-myo-inositol 4,5-bisphosphate (1-18:1, 2-16:1) + H2O -> 2 H+ + 1-phosphatidyl-1D-myo-inositol 4-phosphate (1-18:1, 2-16:1) + phosphate  (cytoplasm)
   Genes: INP51 or INP52 or INP53
   Note: model.S(600,1869) curated (PR #222)

99. PI 4,5-P2 phosphatase (1-16:0, 2-18:1), cell envelope (r_3196)
   1-phosphatidyl-1D-myo-inositol 4,5-bisphosphate (1-16:0, 2-18:1) + H2O -> 2 H+ + 1-phosphatidyl-1D-myo-inositol 4-phosphate (1-16:0, 2-18:1) + phosphate  (cytoplasm)
   Genes: INP51 or INP52 or INP53
   Note: model.S(600,1870) curated (PR #222)

100. PI 4,5-P2 phosphatase (1-16:1, 2-18:1), cell envelope (r_3197)
   1-phosphatidyl-1D-myo-inositol 4,5-bisphosphate (1-16:1, 2-18:1) + H2O -> 2 H+ + 1-phosphatidyl-1D-myo-inositol 4-phosphate (1-16:1, 2-18:1) + phosphate  (cytoplasm)
   Genes: INP51 or INP52 or INP53
   Note: model.S(600,1871) curated (PR #222)

101. PI 4,5-P2 phosphatase (1-18:0, 2-18:1), cell envelope (r_3198)
   1-phosphatidyl-1D-myo-inositol 4,5-bisphosphate (1-18:0, 2-18:1) + H2O -> 2 H+ + 1-phosphatidyl-1D-myo-inositol 4-phosphate (1-18:0, 2-18:1) + phosphate  (cytoplasm)
   Genes: INP51 or INP52 or INP53
   Note: model.S(600,1872) curated (PR #222)

102. PI 4,5-P2 phosphatase (1-18:1, 2-18:1), cell envelope (r_3199)
   1-phosphatidyl-1D-myo-inositol 4,5-bisphosphate (1-18:1, 2-18:1) + H2O -> 2 H+ + 1-phosphatidyl-1D-myo-inositol 4-phosphate (1-18:1, 2-18:1) + phosphate  (cytoplasm)
   Genes: INP51 or INP52 or INP53
   Note: model.S(600,1873) curated (PR #222)

103. PI 4,5-P2 phosphatase (1-16:0, 2-16:1), cytoplasm (r_3200)
   H2O + 1-phosphatidyl-1D-myo-inositol 4,5-bisphosphate (1-16:0, 2-16:1) -> 2 H+ + phosphate + 1-phosphatidyl-1D-myo-inositol 4-phosphate (1-16:0, 2-16:1)  (cytoplasm)
   Genes: INP51 or INP52 or INP53
   Note: model.S(601,1874) curated (PR #222)

104. PI 4-P phosphatase (1-16:0, 2-16:1), cytoplasm (r_3152)
   H2O + 1-phosphatidyl-1D-myo-inositol 4-phosphate (1-16:0, 2-16:1) -> 2 H+ + phosphate + 1-phosphatidyl-1D-myo-inositol (1-16:0, 2-16:1)  (cytoplasm)
   Genes: INP52 or INP53
   Note: model.S(601,1826) curated (PR #222)

105. PI 4,5-P2 phosphatase (1-16:1, 2-16:1), cytoplasm (r_3201)
   H2O + 1-phosphatidyl-1D-myo-inositol 4,5-bisphosphate (1-16:1, 2-16:1) -> 2 H+ + phosphate + 1-phosphatidyl-1D-myo-inositol 4-phosphate (1-16:1, 2-16:1)  (cytoplasm)
   Genes: INP51 or INP52 or INP53
   Note: model.S(601,1875) curated (PR #222)

106. PI 4-P phosphatase (1-16:1, 2-16:1), cytoplasm (r_3153)
   H2O + 1-phosphatidyl-1D-myo-inositol 4-phosphate (1-16:1, 2-16:1) -> 2 H+ + phosphate + 1-phosphatidyl-1D-myo-inositol (1-16:1, 2-16:1)  (cytoplasm)
   Genes: INP52 or INP53
   Note: model.S(601,1827) curated (PR #222)

107. PI 4,5-P2 phosphatase (1-18:0, 2-16:1), cytoplasm (r_3202)
   H2O + 1-phosphatidyl-1D-myo-inositol 4,5-bisphosphate (1-18:0, 2-16:1) -> 2 H+ + phosphate + 1-phosphatidyl-1D-myo-inositol 4-phosphate (1-18:0, 2-16:1)  (cytoplasm)
   Genes: INP51 or INP52 or INP53
   Note: model.S(601,1876) curated (PR #222)

108. PI 4-P phosphatase (1-18:0, 2-16:1), cytoplasm (r_3154)
   H2O + 1-phosphatidyl-1D-myo-inositol 4-phosphate (1-18:0, 2-16:1) -> 2 H+ + phosphate + 1-phosphatidyl-1D-myo-inositol (1-18:0, 2-16:1)  (cytoplasm)
   Genes: INP52 or INP53
   Note: model.S(601,1828) curated (PR #222)

109. PI 4,5-P2 phosphatase (1-18:1, 2-16:1), cytoplasm (r_3203)
   H2O + 1-phosphatidyl-1D-myo-inositol 4,5-bisphosphate (1-18:1, 2-16:1) -> 2 H+ + phosphate + 1-phosphatidyl-1D-myo-inositol 4-phosphate (1-18:1, 2-16:1)  (cytoplasm)
   Genes: INP51 or INP52 or INP53
   Note: model.S(601,1877) curated (PR #222)

110. PI 4-P phosphatase (1-18:1, 2-16:1), cytoplasm (r_3155)
   H2O + 1-phosphatidyl-1D-myo-inositol 4-phosphate (1-18:1, 2-16:1) -> 2 H+ + phosphate + 1-phosphatidyl-1D-myo-inositol (1-18:1, 2-16:1)  (cytoplasm)
   Genes: INP52 or INP53
   Note: model.S(601,1829) curated (PR #222)

111. PI 4,5-P2 phosphatase (1-16:0, 2-18:1), cytoplasm (r_3204)
   H2O + 1-phosphatidyl-1D-myo-inositol 4,5-bisphosphate (1-16:0, 2-18:1) -> 2 H+ + phosphate + 1-phosphatidyl-1D-myo-inositol 4-phosphate (1-16:0, 2-18:1)  (cytoplasm)
   Genes: INP51 or INP52 or INP53
   Note: model.S(601,1878) curated (PR #222)

112. PI 4-P phosphatase (1-16:0, 2-18:1), cytoplasm (r_3156)
   H2O + 1-phosphatidyl-1D-myo-inositol 4-phosphate (1-16:0, 2-18:1) -> 2 H+ + phosphate + 1-phosphatidyl-1D-myo-inositol (1-16:0, 2-18:1)  (cytoplasm)
   Genes: INP52 or INP53
   Note: model.S(601,1830) curated (PR #222)

113. PI 4,5-P2 phosphatase (1-16:1, 2-18:1), cytoplasm (r_3205)
   H2O + 1-phosphatidyl-1D-myo-inositol 4,5-bisphosphate (1-16:1, 2-18:1) -> 2 H+ + phosphate + 1-phosphatidyl-1D-myo-inositol 4-phosphate (1-16:1, 2-18:1)  (cytoplasm)
   Genes: INP51 or INP52 or INP53
   Note: model.S(601,1879) curated (PR #222)

114. PI 4-P phosphatase (1-16:1, 2-18:1), cytoplasm (r_3157)
   H2O + 1-phosphatidyl-1D-myo-inositol 4-phosphate (1-16:1, 2-18:1) -> 2 H+ + phosphate + 1-phosphatidyl-1D-myo-inositol (1-16:1, 2-18:1)  (cytoplasm)
   Genes: INP52 or INP53
   Note: model.S(601,1831) curated (PR #222)

115. PI 4,5-P2 phosphatase (1-18:0, 2-18:1), cytoplasm (r_3206)
   H2O + 1-phosphatidyl-1D-myo-inositol 4,5-bisphosphate (1-18:0, 2-18:1) -> 2 H+ + phosphate + 1-phosphatidyl-1D-myo-inositol 4-phosphate (1-18:0, 2-18:1)  (cytoplasm)
   Genes: INP51 or INP52 or INP53
   Note: model.S(601,1880) curated (PR #222)

116. PI 4-P phosphatase (1-18:0, 2-18:1), cytoplasm (r_3158)
   H2O + 1-phosphatidyl-1D-myo-inositol 4-phosphate (1-18:0, 2-18:1) -> 2 H+ + phosphate + 1-phosphatidyl-1D-myo-inositol (1-18:0, 2-18:1)  (cytoplasm)
   Genes: INP52 or INP53
   Note: model.S(601,1832) curated (PR #222)

117. PI 4,5-P2 phosphatase (1-18:1, 2-18:1), cytoplasm (r_3207)
   H2O + 1-phosphatidyl-1D-myo-inositol 4,5-bisphosphate (1-18:1, 2-18:1) -> 2 H+ + phosphate + 1-phosphatidyl-1D-myo-inositol 4-phosphate (1-18:1, 2-18:1)  (cytoplasm)
   Genes: INP51 or INP52 or INP53
   Note: model.S(601,1881) curated (PR #222)

118. PI 4-P phosphatase (1-18:1, 2-18:1), cytoplasm (r_3159)
   H2O + 1-phosphatidyl-1D-myo-inositol 4-phosphate (1-18:1, 2-18:1) -> 2 H+ + phosphate + 1-phosphatidyl-1D-myo-inositol (1-18:1, 2-18:1)  (cytoplasm)
   Genes: INP52 or INP53
   Note: model.S(601,1833) curated (PR #222)

119. PI 4,5-P2 phosphatase (1-16:0, 2-16:1), ER membrane (r_3208)
   H2O + 1-phosphatidyl-1D-myo-inositol 4,5-bisphosphate (1-16:0, 2-16:1) -> 2 H+ + phosphate + 1-phosphatidyl-1D-myo-inositol 4-phosphate (1-16:0, 2-16:1)  (cytoplasm)
   Genes: INP54
   Note: model.S(1281,1882) curated (PR #222)

120. PI 4-P phosphatase (1-16:0, 2-16:1), ER membrane (r_3160)
   H2O + 1-phosphatidyl-1D-myo-inositol 4-phosphate (1-16:0, 2-16:1) -> 2 H+ + phosphate + 1-phosphatidyl-1D-myo-inositol (1-16:0, 2-16:1)  (cytoplasm)
   Genes: SAC1
   Note: model.S(1281,1834) curated (PR #222)

121. PI 4,5-P2 phosphatase (1-16:1, 2-16:1), ER membrane (r_3209)
   H2O + 1-phosphatidyl-1D-myo-inositol 4,5-bisphosphate (1-16:1, 2-16:1) -> 2 H+ + phosphate + 1-phosphatidyl-1D-myo-inositol 4-phosphate (1-16:1, 2-16:1)  (cytoplasm)
   Genes: INP54
   Note: model.S(1281,1883) curated (PR #222)

122. PI 4-P phosphatase (1-16:1, 2-16:1), ER membrane (r_3161)
   H2O + 1-phosphatidyl-1D-myo-inositol 4-phosphate (1-16:1, 2-16:1) -> 2 H+ + phosphate + 1-phosphatidyl-1D-myo-inositol (1-16:1, 2-16:1)  (cytoplasm)
   Genes: SAC1
   Note: model.S(1281,1835) curated (PR #222)

123. PI 4,5-P2 phosphatase (1-18:0, 2-16:1), ER membrane (r_3210)
   H2O + 1-phosphatidyl-1D-myo-inositol 4,5-bisphosphate (1-18:0, 2-16:1) -> 2 H+ + phosphate + 1-phosphatidyl-1D-myo-inositol 4-phosphate (1-18:0, 2-16:1)  (cytoplasm)
   Genes: INP54
   Note: model.S(1281,1884) curated (PR #222)

124. PI 4-P phosphatase (1-18:0, 2-16:1), ER membrane (r_3162)
   H2O + 1-phosphatidyl-1D-myo-inositol 4-phosphate (1-18:0, 2-16:1) -> 2 H+ + phosphate + 1-phosphatidyl-1D-myo-inositol (1-18:0, 2-16:1)  (cytoplasm)
   Genes: SAC1
   Note: model.S(1281,1836) curated (PR #222)

125. PI 4,5-P2 phosphatase (1-18:1, 2-16:1), ER membrane (r_3211)
   H2O + 1-phosphatidyl-1D-myo-inositol 4,5-bisphosphate (1-18:1, 2-16:1) -> 2 H+ + phosphate + 1-phosphatidyl-1D-myo-inositol 4-phosphate (1-18:1, 2-16:1)  (cytoplasm)
   Genes: INP54
   Note: model.S(1281,1885) curated (PR #222)

126. PI 4-P phosphatase (1-18:1, 2-16:1), ER membrane (r_3163)
   H2O + 1-phosphatidyl-1D-myo-inositol 4-phosphate (1-18:1, 2-16:1) -> 2 H+ + phosphate + 1-phosphatidyl-1D-myo-inositol (1-18:1, 2-16:1)  (cytoplasm)
   Genes: SAC1
   Note: model.S(1281,1837) curated (PR #222)

127. PI 4,5-P2 phosphatase (1-16:0, 2-18:1), ER membrane (r_3212)
   H2O + 1-phosphatidyl-1D-myo-inositol 4,5-bisphosphate (1-16:0, 2-18:1) -> 2 H+ + phosphate + 1-phosphatidyl-1D-myo-inositol 4-phosphate (1-16:0, 2-18:1)  (cytoplasm)
   Genes: INP54
   Note: model.S(1281,1886) curated (PR #222)

128. PI 4-P phosphatase (1-16:0, 2-18:1), ER membrane (r_3164)
   H2O + 1-phosphatidyl-1D-myo-inositol 4-phosphate (1-16:0, 2-18:1) -> 2 H+ + phosphate + 1-phosphatidyl-1D-myo-inositol (1-16:0, 2-18:1)  (cytoplasm)
   Genes: SAC1
   Note: model.S(1281,1838) curated (PR #222)

129. PI 4,5-P2 phosphatase (1-16:1, 2-18:1), ER membrane (r_3213)
   H2O + 1-phosphatidyl-1D-myo-inositol 4,5-bisphosphate (1-16:1, 2-18:1) -> 2 H+ + phosphate + 1-phosphatidyl-1D-myo-inositol 4-phosphate (1-16:1, 2-18:1)  (cytoplasm)
   Genes: INP54
   Note: model.S(1281,1887) curated (PR #222)

130. PI 4-P phosphatase (1-16:1, 2-18:1), ER membrane (r_3165)
   H2O + 1-phosphatidyl-1D-myo-inositol 4-phosphate (1-16:1, 2-18:1) -> 2 H+ + phosphate + 1-phosphatidyl-1D-myo-inositol (1-16:1, 2-18:1)  (cytoplasm)
   Genes: SAC1
   Note: model.S(1281,1839) curated (PR #222)

131. PI 4,5-P2 phosphatase (1-18:0, 2-18:1), ER membrane (r_3214)
   H2O + 1-phosphatidyl-1D-myo-inositol 4,5-bisphosphate (1-18:0, 2-18:1) -> 2 H+ + phosphate + 1-phosphatidyl-1D-myo-inositol 4-phosphate (1-18:0, 2-18:1)  (cytoplasm)
   Genes: INP54
   Note: model.S(1281,1888) curated (PR #222)

132. PI 4-P phosphatase (1-18:0, 2-18:1), ER membrane (r_3166)
   H2O + 1-phosphatidyl-1D-myo-inositol 4-phosphate (1-18:0, 2-18:1) -> 2 H+ + phosphate + 1-phosphatidyl-1D-myo-inositol (1-18:0, 2-18:1)  (cytoplasm)
   Genes: SAC1
   Note: model.S(1281,1840) curated (PR #222)

133. PI 4,5-P2 phosphatase (1-18:1, 2-18:1), ER membrane (r_3215)
   H2O + 1-phosphatidyl-1D-myo-inositol 4,5-bisphosphate (1-18:1, 2-18:1) -> 2 H+ + phosphate + 1-phosphatidyl-1D-myo-inositol 4-phosphate (1-18:1, 2-18:1)  (cytoplasm)
   Genes: INP54
   Note: model.S(1281,1889) curated (PR #222)

134. PI 4-P phosphatase (1-18:1, 2-18:1), ER membrane (r_3167)
   H2O + 1-phosphatidyl-1D-myo-inositol 4-phosphate (1-18:1, 2-18:1) -> 2 H+ + phosphate + 1-phosphatidyl-1D-myo-inositol (1-18:1, 2-18:1)  (cytoplasm)
   Genes: SAC1
   Note: model.S(1281,1841) curated (PR #222)